One subsystem of 408139.4 (emmamglass/ProbioticsAndWomensHealth), a genome-scale metabolic model of Leptospira kmetyi: 12 reactions and 17 genes.
The model file names no subsystems; reactions are grouped by the subsystem or pathway that their identifiers have in BiGG, VMH, KEGG or MetaCyc, so a group may be only a fragment of its pathway.
Identifiers like barc:AOA65_0395 are KEGG genes, often of other species, which seem to stand in for this genome's matching genes.

1. N-Succinyl-LL-2,6-diaminoheptanedioate amidohydrolase, EC 3.5.1.18
   N-Succinyl-L-2,6-diaminopimelate + H2O ⇌ Succinate + LL-2,6-Diaminopimelate  (cytosol)
   Genes: barc:AOA65_0395 or loki:Lokiarch_34620 or mem:Memar_1467

2. Ll-Dap Aminotransferase, EC 2.6.1.83
   2-Oxoglutarate + LL-2,6-Diaminopimelate → tetrahydrodipicolinate + H2O + L-Glutamate + H+  (cytosol)
   Genes: lkm:EFP84_16805

3. 2-Aminoadipic Aminotransferase, EC 2.6.1.39
   L-2-Aminoadipate + 2-Oxoglutarate ⇌ 2-Oxoadipate + L-Glutamate  (cytosol)
   Genes: dru:Desru_0552 or lkm:EFP84_12085

4. N-Succinyl-L-2,6-Diaminoheptanedioate:2-Oxoglutarate Amino-Transferase, EC 2.6.1.17
   2-Oxoglutarate + N-Succinyl-L-2,6-diaminopimelate ⇌ N-Succinyl-L-2-amino-6-oxopimelate + L-Glutamate  (cytosol)
   Genes: lkm:EFP84_01380

5. Succinyl-Coa:2,3,4,5-Tetrahydropyridine-2,6-Dicarboxylate N-Succinyltransferase, EC 2.3.1.117
   H2O + Succinyl-CoA + tetrahydrodipicolinate ⇌ N-Succinyl-L-2-amino-6-oxopimelate + CoA  (cytosol)

6. (S)-2,3,4,5-tetrahydropyridine-2,6-dicarboxylate:NAD(P)+ oxidoreductase, EC 1.3.1.26
   NAD + tetrahydrodipicolinate ⇌ Dihydrodipicolinate + NADH + H+  (cytosol)
   Genes: lkm:EFP84_17000

7. (S)-2,3,4,5-tetrahydropyridine-2,6-dicarboxylate:NAD(P)+ oxidoreductase, EC 1.3.1.26
   NADP + tetrahydrodipicolinate ⇌ NADPH + H+ + Dihydrodipicolinate  (cytosol)
   Genes: lkm:EFP84_17000

8. DAPE, EC 5.1.1.7
   LL-2,6-Diaminopimelate ⇌ meso-2,6-Diaminopimelate  (cytosol)
   Genes: lkm:EFP84_11235

9. Udp-N-Acetylmuramoyl-L-Alanyl-D-Glutamate:(L)-Meso-2,6-Diaminoheptanedioate Gamma-Ligase (Adp-Forming), EC 6.3.2.13
   meso-2,6-Diaminopimelate + ATP + UDP-N-acetylmuramoyl-L-alanyl-D-glutamate → UDP-N-acetylmuramoyl-L-alanyl-D-gamma-glutamyl-meso-2-6-diaminopimelate + ADP + Phosphate + H+  (cytosol)
   Genes: lkm:EFP84_15260

10. UDP-N-acetylmuramoyl-L-alanyl-D-glutamyl-meso-2,6-diaminopimeloyl-D-alanyl-D-alanine synthetase, EC 6.3.2.10, 6.3.2.15
   UDP-N-acetylmuramoyl-L-alanyl-D-gamma-glutamyl-meso-2-6-diaminopimelate + ATP + Ala-Ala ⇌ UDP-N-acetylmuramoyl-L-alanyl-D-glutamyl-6-carboxy-L-lysyl-D-alanyl- D-alanine + ADP + Phosphate + H+  (cytosol)
   Genes: dsf:UWK_01734 or slac:SKTS_14590 or lkm:EFP84_06245 or net:Neut_0908 or hmo:HM1_1592

11. DAP-decarboxylase, EC 4.1.1.20
   H+ + meso-2,6-Diaminopimelate → CO2 + L-Lysine  (cytosol)
   Genes: lkm:EFP84_07145

12. N6-(L-1,3-Dicarboxypropyl)-L-Lysine:Nad+ Oxidoreductase (L-Lysine-Forming), EC 1.5.1.7
   Saccharopine + H2O + NAD ⇌ NADH + 2-Oxoglutarate + L-Lysine + H+  (cytosol)
   Genes: dol:Dole_2976

Subsystem: Lysine biosynthesis